target_model_Cluster16_nrps (kaist-sbml/gem): Butanoate Metabolism
Organism: an organism or community that the file does not name
3 reactions and 9 genes.

reaction | equation | compartment | EC | gene rule | PMID
(R)-3-Hydroxybutanoate:NAD+ oxidoreductase | (R)-3-Hydroxybutanoate + NAD+ <-> Acetoacetate + H+ + NADH | cytoplasm | 1.1.1.30 | XNR_RS00260 or XNR_RS04475 | -
Acetoacetyl-CoA:acetate CoA-transferase | CoA + Acetoacetate + ATP -> Acetoacetyl-CoA + AMP + Diphosphate | cytoplasm | - | XNR_RS22765 or XNR_RS13480 or XNR_RS27015 | -
isobutyryl-CoA mutase (irreversible) | Isobutyryl-CoA -> Butanoyl-CoA | cytoplasm | - | (XNR_RS02250 and XNR_RS19115 and XNR_RS23100 and XNR_RS02250 and XNR_RS07025) or XNR_RS19115 | -